One subsystem of AGORA2 Escherichia coli O104 H4 str Ec11 9990, a genome-scale metabolic model of Escherichia coli O104 H4 str Ec11 9990, version 2.01: 21 reactions and 14 genes.

reaction | equation | compartment | EC | gene rule | PMID
adenosylcobinamide amidohydrolase | adenosyl-cobyric acid + 1-Aminopropan-2-ol ⇌ Adenosyl cobinamide + H2O | cytosol | 3.5.1.90 | WP_001386777.1 | -
Adenosyl cobinamide kinase | Adenosyl cobinamide + ATP → Adenosyl cobinamide phosphate + ADP + H+ | cytosol | 2.7.1.156 | AK816_RS06045 or (WP_000951795.1 or AK816_RS20095) | -
Adenosyl cobinamide phosphate guanyltransferase | Adenosyl cobinamide phosphate + GTP + H+ → Adenosine-GDP-cobinamide + Diphosphate | cytosol | 2.7.1.156 | 1240760.3.1189_35.peg | -
Adenosylcobalamin 5-phosphate synthase | Adenosine-GDP-cobinamide + N1-(alpha-D-ribosyl)-5,6-dimethylbenzimidazole → Adenosylcobalamin + GMP + H+ | cytosol | 3.1.3.73 | 1240760.3.1188_37.peg | -
cob(I)alamin adenosyltransferase | ATP + Cob(I)alamin + H+ ⇌ Adenosylcobalamin + triphosphate(5-) | cytosol | 2.5.1.17 | - | -
Cobinamide adenyltransferase | ATP + Cobinamide + H+ ⇌ Adenosyl cobinamide + triphosphate(5-) | cytosol | 2.5.1.17 | AK816_RS01515 | -
Adenosyl cobinamide kinase (GTP) | Adenosyl cobinamide + GTP → Adenosyl cobinamide phosphate + GDP + H+ | cytosol | 2.7.1.156 | AK816_RS06045 or (WP_000951795.1 or AK816_RS20095) | -
adenosylcobinamide-phosphate synthase | adenosyl-cobyric acid + 1-Aminopropan-2-ol + ATP → Adenosyl cobinamide + ADP + H+ + phosphate | cytosol | 6.3.1.10 | 1240760.3.96.peg | -
adenosylcobinamide-phosphate synthase | adenosyl-cobyric acid + D-1-Aminopropan-2-ol O-phosphate + ATP → Adenosyl cobinamide phosphate + ADP + H+ + phosphate | cytosol | 6.3.1.10 | 1240760.3.96.peg | -
precorrin-4 C11-methyltransferase | S-Adenosyl-L-methionine + cobalt-precorrin 4 → S-Adenosyl-L-homocysteine + cobalt-precorrin 5 + H+ | cytosol | 2.1.1.133 | - | -
S adenosyl L methionine precorrin 1 C methyltransferase | S-Adenosyl-L-methionine + Precorrin 1 ⇌ S-Adenosyl-L-homocysteine + dihydrosirohydrochlorin | cytosol | - | AK816_RS13650 | -
S adenosyl L methionine uroporphyrinogen III C methyltransferase | S-Adenosyl-L-methionine + Uroporphyrinogen III ⇌ S-Adenosyl-L-homocysteine + H+ + Precorrin 1 | cytosol | - | AK816_RS13650 | -
sirohydrochlorin dehydrogenase (NAD) | dihydrosirohydrochlorin + NAD+ → H+ + NADH + sirohydrochlorin | cytosol | 1.3.1.76, 2.1.1.107 | 1240760.3.2717_1.peg or 1240760.3.2717_1.peg | -
sirohydrochlorin ferrochelatase | Fe2+ + sirohydrochlorin → 3 H+ + Siroheme | cytosol | 2.1.1.107, 1.3.1.76, 4.99.1.4 | AK816_RS13650 | -
precorrin-5 C1-methyltransferase | S-Adenosyl-L-methionine + cobalt-precorrin 5 + H2O → Acetaldehyde + S-Adenosyl-L-homocysteine + cobalt-precorrin 6 + H+ | cytosol | 2.1.1.- | - | -
Oxygen Independent coproporphyrinogen-III oxidase | 2 S-Adenosyl-L-methionine + Coproporphyrinogen III → 2 CO2 + 2 5-Deoxyadenosine + 2 L-methionine + Protoporphyrinogen IX | cytosol | 1.3.99.22 | AK816_RS16630 | -
protoporphyrinogen oxidase (anaerobic) | 3 Fumarate + Protoporphyrinogen IX → Protoporphyrin + 3 Succinate | cytosol | 1.3.3.4 | AK816_RS16530 | -
cob(II)yrinic acid a,c-diamide reductase | 2 Cob(II)yrinate a,c diamide + NADH → 2 Cob(I)yrinate a,c diamide + H+ + NAD+ | cytosol | 1.16.8.1 | - | -
cob(I)yrinic acid a,c-diamide adenosyltransferase | ATP + Cob(I)yrinate a,c diamide + H+ → Adenosyl cobyrinate diamide + triphosphate(5-) | cytosol | 2.5.1.17 | 1240760.3.297_29.peg | -
L threonine kinase | ATP + L-threonine → ADP + H+ + L-Threonine O-3-phosphate | cytosol | 2.7.1.177 | - | -
alpha-ribazole 5-phosphate phosphatase | N1-(5-Phospho-alpha-D-ribosyl)-5,6-dimethylbenzimidazole + H2O → phosphate + N1-(alpha-D-ribosyl)-5,6-dimethylbenzimidazole | cytosol | 3.1.3.- | AK816_RS23030 | -

Genes: 1240760.3.1189_35.peg, WP_001386777.1, 1240760.3.96.peg, AK816_RS06045, WP_000951795.1, AK816_RS20095, 1240760.3.1188_37.peg, AK816_RS01515, AK816_RS16630, 1240760.3.297_29.peg, AK816_RS13650, AK816_RS16530, AK816_RS23030, 1240760.3.2717_1.peg

Subsystem: Vitamin B12 metabolism